72361.9 (emmamglass/ProbioticsAndWomensHealth): Fluorobenzoate degradation
Organism: Bacillus vallismortis
3 reactions and 3 genes.
The model file names no subsystems; reactions are grouped by the subsystem or pathway that their identifiers have in BiGG, VMH, KEGG or MetaCyc, so a group may be only a fragment of its pathway.
Identifiers like ges:VT84_06070 are KEGG genes, often of other species, which seem to stand in for this genome's matching genes.

1. 5-fluoromuconolactone lactonohydrolase (rxn07908_c), EC 3.1.1.45
   5-Fluoromuconolactone + H2O ⇌ F- + 2 H+ + Maleylacetate  (cytosol)
   Genes: ges:VT84_06070 or llu:AKJ09_01258

2. 4-fluoromuconolactone lactonohydrolase (rxn07909_c), EC 3.1.1.45
   4-Fluoromuconolactone + H2O ⇌ 2 H+ + F- + Maleylacetate  (cytosol)
   Genes: ges:VT84_06070 or llu:AKJ09_01258

3. 4-fluoromuconolactone lyase (decyclizing) (rxn07904_c), EC 5.5.1.1
   4-Fluoromuconolactone → 3-Fluoro-cis,cis-muconate + H+  (cytosol)
   Genes: ccjz:ccrud_10690